One subsystem of Path2Models BMID000000140398, a genome-scale metabolic model of Spirochaeta thermophila (strain ATCC 49972 / DSM 6192 / RI 19.B1): 6 reactions.
The model assigns no subsystems; reactions are grouped by the KEGG pathway of their KEGG reaction, so a group may be only a fragment of its pathway. Arrows are two-way because the pipeline did not curate directions.

1. 4,5:9,10-diseco-3-hydroxy-5,9,17-trioxoandrosta-1(10),2-diene-4-oate hydrolase ( (2Z,4Z)-2-hydroxyhexa-2,4-dienoate-forming), EC 3.7.1.17
   H2O + 3-Hydroxy-5,9,17-trioxo-4,5:9,10-disecoandrosta-1(10),2-dien-4-oate ⇌ H(+) + 2-Hydroxy-cis-hex-2,4-dienoate + 9,17-dioxo-1,2,3,4,10,19-hexanorandrostan-5-oate  (intracellular)

2. 3,4-Dihydroxy-9,10-secoandrosta-1,3,5(10)-triene-9,17-dione:oxygen 4,5-oxidoreductase (decyclizing), EC 1.13.11.25
   H(+) + 3-Hydroxy-5,9,17-trioxo-4,5:9,10-disecoandrosta-1(10),2-dien-4-oate ⇌ 3,4-dihydroxy-9,10-secoandrosta-1,3,5(10)-triene-9,17-dione + dioxygen  (intracellular)

3. 3-hydroxy-9,10-secoandrosta-1,3,5(10)-triene-9,17-dione,FMNH2:oxygen oxidoreductase, EC 1.14.14.12
   H(+) + H2O + 3,4-dihydroxy-9,10-secoandrosta-1,3,5(10)-triene-9,17-dione + flavin mononucleotide ⇌ FMNH2 + dioxygen + 3-hydroxy-9,10-secoandrosta-1,3,5(10)-triene-9,17-dione  (intracellular)

4. R09885
   3-hydroxy-9,10-secoandrosta-1,3,5(10)-triene-9,17-dione ⇌ 9alpha-hydroxyandrosta-1,4-diene-3,17-dione  (intracellular)

5. androsta-1,4-diene-3,17-dione,NADH:oxygen oxidoreductase (9alpha-hydroxylating), EC 1.14.13.142
   H2O + 9alpha-hydroxyandrosta-1,4-diene-3,17-dione + NAD(+) ⇌ H(+) + NADH(2-) + androsta-1,4-diene-3,17-dione + dioxygen  (intracellular)

6. androstenedione:acceptor Delta1-oxidoreductase, EC 1.3.99.4
   androstenedione + an oxidized electron acceptor ⇌ AH2 + androsta-1,4-diene-3,17-dione  (intracellular)

Subsystem: Steroid degradation